Cardiolipin Biosynthesis CL(20:4(5Z,8Z,11Z,14Z)/20:1(11Z)/18:2(9Z,12Z)/18:2(9Z,12Z)) (SMP0029694, PW030571)

Organism: Homo sapiens
Category: Metabolite Pathway / Metabolic

Summary
Cardiolipin (CL) is an important component of the inner mitochondrial membrane where it constitutes about 20% of the total lipid composition. It is essential for the optimal function of numerous enzymes that are involved in mitochondrial energy metabolism. (Wikipedia) Cardiolipin biosynthesis occurs mainly in the mitochondria, but there also exists an alternative synthesis route for CDP-diacylglycerol that takes place in the endoplasmic reticulum. This second route may supplement this pathway. All membrane-localized enzymes are coloured dark green in the image. First, dihydroxyacetone phosphate (or glycerone phosphate) from glycolysis is used by the cytosolic enzyme glycerol-3-phosphate dehydrogenase [NAD(+)] to synthesize sn-glycerol 3-phosphate. Second, the mitochondrial outer membrane enzyme glycerol-3-phosphate acyltransferase esterifies an acyl-group to the sn-1 position of sn-glycerol 3-phosphate to form 1-acyl-sn-glycerol 3-phosphate (lysophosphatidic acid or LPA). Third, the enzyme 1-acyl-sn-glycerol-3-phosphate acyltransferase converts LPA into phosphatidic acid (PA or 1,2-diacyl-sn-glycerol 3-phosphate) by esterifying an acyl-group to the sn-2 position of the glycerol backbone. PA is then transferred to the inner mitochondrial membrane to continue cardiolipin synthesis. Fourth, magnesium-dependent phosphatidate cytidylyltransferase catalyzes the conversion of PA into CDP-diacylglycerol. Fifth, CDP-diacylglycerol--glycerol-3-phosphate 3-phosphatidyltransferase synthesizes phosphatidylglycerophosphate (PGP). Sixth, phosphatidylglycerophosphatase and protein-tyrosine phosphatase dephosphorylates PGP to form phosphatidylglycerol (PG). Last, cardiolipin synthase catalyzes the synthesis of cardiolipin by transferring a phosphatidyl group from a second CDP-diacylglycerol to PG. It requires a divalent metal cation cofactor.

Reactions and transport
1. NADH + Dihydroxyacetone phosphate + Hydrogen Ion => NAD + Glycerol 3-phosphate; catalysed by Glycerol-3-phosphate dehydrogenase [NAD(+)], cytoplasmic (GPD1)
2. Arachidonyl-CoA + Glycerol 3-phosphate => Coenzyme A + LPA(20:4(5Z,8Z,11Z,14Z)/0:0); catalysed by Glycerol-3-phosphate acyltransferase 1, mitochondrial (GPAM)
3. Gondoyl-CoA + LPA(20:4(5Z,8Z,11Z,14Z)/0:0) => Coenzyme A + PA(20:4(5Z,8Z,11Z,14Z)/20:1(11Z)); catalysed by 1-acyl-sn-glycerol-3-phosphate acyltransferase epsilon (AGPAT5)
4. Cytidine triphosphate + PA(20:4(5Z,8Z,11Z,14Z)/20:1(11Z)) => CDP-DG(20:4(5Z,8Z,11Z,14Z)/20:1(11Z)) + Pyrophosphate; catalysed by Phosphatidate cytidylyltransferase 2 (CDS2); EC 2.7.7.41
5. CDP-DG(20:4(5Z,8Z,11Z,14Z)/20:1(11Z)) + Glycerol 3-phosphate => Cytidine monophosphate + PGP(20:4(5Z,8Z,11Z,14Z)/20:1(11Z)); catalysed by CDP-diacylglycerol--glycerol-3-phosphate 3-phosphatidyltransferase, mitochondrial (PGS1); EC 2.7.8.5
6. Water + PGP(20:4(5Z,8Z,11Z,14Z)/20:1(11Z)) => PG(20:4(5Z,8Z,11Z,14Z)/20:1(11Z)) + Phosphate; catalysed by Phosphatidylglycerophosphatase and protein-tyrosine phosphatase 1 (PTPMT1)
7. CDP-DG(18:2(9Z,12Z)/18:2(9Z,12Z)) + PG(20:4(5Z,8Z,11Z,14Z)/20:1(11Z)) => Cytidine monophosphate + CL(20:4(5Z,8Z,11Z,14Z)/20:1(11Z)/18:2(9Z,12Z)/18:2(9Z,12Z)); catalysed by Cardiolipin synthase (CRLS1)

Linked pathways
Glycolysis via Dihydroxyacetone phosphate

Proteins
Phosphatidate cytidylyltransferase 2 (CDS2, O95674); Cardiolipin synthase (CRLS1, Q9UJA2); CDP-diacylglycerol--glycerol-3-phosphate 3-phosphatidyltransferase, mitochondrial (PGS1, Q32NB8); Glycerol-3-phosphate acyltransferase 1, mitochondrial (GPAM, Q9HCL2); Glycerol-3-phosphate dehydrogenase [NAD(+)], cytoplasmic (GPD1, P21695); Phosphatidylglycerophosphatase and protein-tyrosine phosphatase 1 (PTPMT1, Q8WUK0); 1-acyl-sn-glycerol-3-phosphate acyltransferase epsilon (AGPAT5, Q9NUQ2)

Metabolites
Arachidonyl-CoA; CDP-DG(18:2(9Z,12Z)/18:2(9Z,12Z)); CDP-DG(20:4(5Z,8Z,11Z,14Z)/20:1(11Z)); CL(20:4(5Z,8Z,11Z,14Z)/20:1(11Z)/18:2(9Z,12Z)/18:2(9Z,12Z)); Coenzyme A; Cytidine monophosphate; Cytidine triphosphate; Dihydroxyacetone phosphate; Glycerol 3-phosphate; Gondoyl-CoA; Hydrogen Ion; LPA(20:4(5Z,8Z,11Z,14Z)/0:0); NAD; NADH; PA(20:4(5Z,8Z,11Z,14Z)/20:1(11Z)); PG(20:4(5Z,8Z,11Z,14Z)/20:1(11Z)); PGP(20:4(5Z,8Z,11Z,14Z)/20:1(11Z)); Phosphate; Pyrophosphate; Water

References
PMID 16678169, PMID 21173190, PMID 22409430, PMID 18238778, PMID 16460752, PMID 24549054, PMID 7772607, PMID 14702039, PMID 17974005